Cardiolipin Biosynthesis CL(i-14:0/16:0/i-17:0/i-21:0) (SMP0687536)

Organism: Rattus norvegicus
Category: Metabolite Pathway / Metabolic
Propagated by homology from SMP0235830

Summary
Cardiolipin (CL) is an important component of the inner mitochondrial membrane where it constitutes about 20% of the total lipid composition. It is essential for the optimal function of numerous enzymes that are involved in mitochondrial energy metabolism (Wikipedia). Cardiolipin biosynthesis occurs mainly in the mitochondria, but there also exists an alternative synthesis route for CDP-diacylglycerol that takes place in the endoplasmic reticulum. This second route may supplement this pathway. All membrane-localized enzymes are coloured dark green in the image. First, dihydroxyacetone phosphate (or glycerone phosphate) from glycolysis is used by the cytosolic enzyme glycerol-3-phosphate dehydrogenase [NAD(+)] to synthesize sn-glycerol 3-phosphate. Second, the mitochondrial outer membrane enzyme glycerol-3-phosphate acyltransferase esterifies an acyl-group to the sn-1 position of sn-glycerol 3-phosphate to form 1-acyl-sn-glycerol 3-phosphate (lysophosphatidic acid or LPA). Third, the enzyme 1-acyl-sn-glycerol-3-phosphate acyltransferase converts LPA into phosphatidic acid (PA or 1,2-diacyl-sn-glycerol 3-phosphate) by esterifying an acyl-group to the sn-2 position of the glycerol backbone. PA is then transferred to the inner mitochondrial membrane to continue cardiolipin synthesis. Fourth, magnesium-dependent phosphatidate cytidylyltransferase catalyzes the conversion of PA into CDP-diacylglycerol. Fifth, CDP-diacylglycerol--glycerol-3-phosphate 3-phosphatidyltransferase synthesizes phosphatidylglycerophosphate (PGP). Sixth, phosphatidylglycerophosphatase and protein-tyrosine phosphatase dephosphorylates PGP to form phosphatidylglycerol (PG). Last, cardiolipin synthase catalyzes the synthesis of cardiolipin by transferring a phosphatidyl group from a second CDP-diacylglycerol to PG. It requires a divalent metal cation cofactor.

References
PMID 15057822, PMID 22673903, PMID 15489334, PMID 15632090